L_lactis_3A (DriesClose/Validation-PaRMMoSaHN): Reactions with no subsystem (part 2 of 2)
Organism: an organism or community that the file does not name
340 reactions and 107 genes.

160. Transport of spermidine, extracellular (rxn09660_c0)
   Spermidine [extracellular space] + H+ [extracellular space] -> H+ [cytosol] + Spermidine [cytosol]
   Genes: EABAIN_00510

161. Lead (Pb+2) ABC transporter (rxn10344_c0)
   H2O [cytosol] + ATP [cytosol] + Pb [cytosol] -> Phosphate [cytosol] + H+ [cytosol] + ADP [cytosol] + Pb [extracellular space]
   Genes: EABAIN_04460 or EABAIN_13095

162. H+/K+ gastric/non-gastric P-ATPase and ABC ATPase (rxn10558_c0)
   H2O [cytosol] + ATP [cytosol] + K+ [extracellular space] -> Phosphate [cytosol] + ADP [cytosol] + H+ [extracellular space] + K+ [cytosol]
   Genes: EABAIN_06355 or EABAIN_07325 or EABAIN_12325

163. ydroxyphenylacetate transport in via proton symporter (rxn10559_c0)
   H+ [extracellular space] + 4-Hydroxyphenylacetate [extracellular space] <-> H+ [cytosol] + 4-Hydroxyphenylacetate [cytosol]
   Genes: EABAIN_00510

164. Na+/K+-exchanging ATPase (rxn10578_c0)
   H2O [cytosol] + ATP [cytosol] + Na+ [cytosol] + K+ [extracellular space] -> Phosphate [cytosol] + H+ [cytosol] + ADP [cytosol] + Na+ [extracellular space] + K+ [cytosol]
   Genes: EABAIN_06355 or EABAIN_07325 or EABAIN_12325

165. potassium sodium antiporter (rxn10820_c0)
   Na+ [extracellular space] + K+ [cytosol] <-> Na+ [cytosol] + K+ [extracellular space]
   Genes: EABAIN_02120 or EABAIN_03185 or EABAIN_05305 or EABAIN_08660 or EABAIN_10755

166. L-arabinose transport via ABC system (rxn10822_c0)
   H2O [cytosol] + ATP [cytosol] + D-Arabinose [extracellular space] -> Phosphate [cytosol] + H+ [cytosol] + ADP [cytosol] + D-Arabinose [cytosol]
   Genes: EABAIN_02315 or EABAIN_07150 or EABAIN_08835

167. D-Arabinose transport via proton symport (rxn12574_c0)
   H+ [extracellular space] + D-Arabinose [extracellular space] <-> H+ [cytosol] + D-Arabinose [cytosol]
   Genes: EABAIN_03125 or EABAIN_07755 or EABAIN_07765

168. CoA transporter (rxn10832_c0)
   CoA [extracellular space] <-> CoA [cytosol]
   Genes: EABAIN_08105

169. ATP phosphohydrolase (polar-amino-acid-importing) (rxn10862_c0), EC 3.6.3.21
   H2O [cytosol] + ATP [cytosol] + Glycine [extracellular space] -> Phosphate [cytosol] + H+ [cytosol] + ADP [cytosol] + Glycine [cytosol]
   Genes: EABAIN_04535 or EABAIN_04540 or EABAIN_07485 or EABAIN_07490

170. ATP phosphohydrolase (polar-amino-acid-importing) (rxn10883_c0), EC 3.6.3.21
   H2O [cytosol] + ATP [cytosol] + L-Serine [extracellular space] -> Phosphate [cytosol] + H+ [cytosol] + ADP [cytosol] + L-Serine [cytosol]
   Genes: EABAIN_09600 or EABAIN_09790

171. rxn11140 (rxn11140_c0)
   H2O [cytosol] + ATP [cytosol] + Maltodextrin [extracellular space] -> Phosphate [cytosol] + H+ [cytosol] + ADP [cytosol] + Maltodextrin [cytosol]
   Genes: EABAIN_02315

172. ammonia transporter (rxn11158_c0)
   H+ [extracellular space] + NH3 [extracellular space] -> H+ [cytosol] + NH3 [cytosol]
   Genes: EABAIN_08275

173. transport of lactate [extraorganism-cytosol](secondary symport) (rxn12365_c0)
   H+ [extracellular space] + L-Lactate [periplasm] <-> H+ [cytosol] + L-Lactate [cytosol]
   Genes: EABAIN_05260 or EABAIN_06690 or EABAIN_11365

174. L-lactate reversible transport via proton symport (rxn05602_c0)
   H+ [extracellular space] + L-Lactate [extracellular space] <-> H+ [cytosol] + L-Lactate [cytosol]
   Genes: EABAIN_05260 or EABAIN_06690 or EABAIN_11365

175. L-lactate transport out via proton antiport (rxn10818_c0)
   L-Lactate [cytosol] + H+ [extracellular space] -> H+ [cytosol] + L-Lactate [extracellular space]
   Genes: EABAIN_05260 or EABAIN_06690 or EABAIN_11365

176. transport of fumarate [extraorganism-cytosol](secondary symport) (rxn12423_c0)
   H+ [extracellular space] + Fumarate [periplasm] <-> H+ [cytosol] + Fumarate [cytosol]
   Genes: EABAIN_00185

177. Transport of dicarboxylates, extracellular (rxn05561_c0), EC 2.A.56.-.-
   2 H+ [extracellular space] + Fumarate [extracellular space] <-> 2 H+ [cytosol] + Fumarate [cytosol]
   Genes: EABAIN_00185

178. FUMt3 (rxn10901_c0)
   Fumarate [cytosol] + H+ [extracellular space] -> H+ [cytosol] + Fumarate [extracellular space]
   Genes: EABAIN_00185

179. transport of no3- [extraorganism-cytosol](secondary symport) (rxn12431_c0)
   H+ [extracellular space] + Nitrate [periplasm] <-> H+ [cytosol] + Nitrate [cytosol]
   Genes: EABAIN_08980

180. nitrate transport in via proton symport (rxn05627_c0)
   Nitrate [extracellular space] + H+ [extracellular space] <-> H+ [cytosol] + Nitrate [cytosol]
   Genes: EABAIN_08980

181. NO3t3 (rxn10977_c0)
   Nitrate [cytosol] + H+ [extracellular space] -> H+ [cytosol] + Nitrate [extracellular space]
   Genes: EABAIN_08980

182. nitrate-transporting ATPase (rxn05171_c0), EC 3.6.3.26, 7.3.2.e
   H2O [cytosol] + ATP [cytosol] + Nitrate [extracellular space] -> Phosphate [cytosol] + H+ [cytosol] + ADP [cytosol] + Nitrate [cytosol]
   Genes: EABAIN_09180

183. transport of l-tyrosine [extraorganism-cytosol](secondary symport) (rxn12459_c0)
   H+ [extracellular space] + L-Tyrosine [periplasm] <-> H+ [cytosol] + L-Tyrosine [cytosol]
   Genes: EABAIN_02005 or EABAIN_09970 or EABAIN_12060

184. TYRt6 (rxn05301_c0), EC 2.A.3.1.-
   H+ [extracellular space] + L-Tyrosine [extracellular space] <-> H+ [cytosol] + L-Tyrosine [cytosol]
   Genes: EABAIN_02005 or EABAIN_09970 or EABAIN_12060

185. L-tyrosine transport in via proton antiport (vacuolar) (rxn13411_c0)
   L-Tyrosine [cytosol] + H+ [extracellular space] -> H+ [cytosol] + L-Tyrosine [extracellular space]
   Genes: EABAIN_02005 or EABAIN_09970 or EABAIN_12060

186. transport of fe+2 [extraorganism-cytosol](secondary symport) (rxn12504_c0)
   H+ [extracellular space] + Fe2+ [periplasm] -> H+ [cytosol] + Fe2+ [cytosol]
   Genes: EABAIN_12980

187. Transport of Fe2+ (rxn08473_c0)
   H+ [extracellular space] + Fe2+ [extracellular space] <-> H+ [cytosol] + Fe2+ [cytosol]
   Genes: EABAIN_12980

188. iron (Fe+2) transport out via proton antiport (periplasm) (rxn08474_c0)
   Fe2+ [cytosol] + H+ [extracellular space] -> H+ [cytosol] + Fe2+ [extracellular space]
   Genes: EABAIN_12980

189. iron (II) transport via ABC system (rxn05555_c0)
   H2O [cytosol] + ATP [cytosol] + Fe2+ [extracellular space] -> Phosphate [cytosol] + H+ [cytosol] + Fe2+ [cytosol] + ADP [cytosol]
   Genes: EABAIN_01510 or EABAIN_01715 or EABAIN_01860 or EABAIN_01870 or EABAIN_02315 or EABAIN_03895 or EABAIN_04460 or EABAIN_06205 or EABAIN_07085 or EABAIN_07090 or EABAIN_07095 or EABAIN_12835

190. D-Glucosamine transport via proton antiport (rxn12526_c0)
   H+ [extracellular space] + GLUM [cytosol] -> H+ [cytosol] + GLUM [extracellular space]
   Genes: EABAIN_07765

191. D-glucosamine transport via PEP:Pyr PTS (rxn05569_c0)
   Phosphoenolpyruvate [cytosol] + GLUM [extracellular space] -> Pyruvate [cytosol] + D-Glucosamine phosphate [cytosol]
   Genes: EABAIN_01050 or EABAIN_02285 or EABAIN_03395 or EABAIN_03520 or EABAIN_09230 or EABAIN_09240

192. Xylitol transport via proton symport (rxn12532_c0)
   H+ [extracellular space] + Xylitol [extracellular space] <-> H+ [cytosol] + Xylitol [cytosol]
   Genes: EABAIN_07765

193. Mannitol transport via proton symport (rxn12587_c0)
   H+ [extracellular space] + D-Mannitol [extracellular space] <-> H+ [cytosol] + D-Mannitol [cytosol]
   Genes: EABAIN_07765

194. Cellobiose transport via proton symport (rxn12598_c0)
   H+ [extracellular space] + CELB [extracellular space] <-> H+ [cytosol] + CELB [cytosol]
   Genes: EABAIN_07765 or EABAIN_07780

195. Oxalate transport via proton symport (rxn12615_c0)
   2 H+ [extracellular space] + Oxalate [extracellular space] <-> 2 H+ [cytosol] + Oxalate [cytosol]
   Genes: EABAIN_13050

196. oxalate formate antiporter (rxn27362_c0)
   Formate [cytosol] + H+ [extracellular space] + Oxalate [extracellular space] <-> H+ [cytosol] + Oxalate [cytosol] + Formate [extracellular space]
   Genes: EABAIN_13050

197. formate transport in via proton symport (rxn05559_c0)
   H+ [extracellular space] + Formate [extracellular space] <-> H+ [cytosol] + Formate [cytosol]
   Genes: EABAIN_13050

198. formate transport out via proton antiport (rxn10860_c0)
   Formate [cytosol] + H+ [extracellular space] -> H+ [cytosol] + Formate [extracellular space]
   Genes: EABAIN_13050

199. NAD transport, nuclear through pores (rxn13361_c0)
   NAD [extracellular space] <-> NAD [cytosol]
   Genes: EABAIN_07895

200. NADH-Ubiquinone Oxidoreductase (Na+ translocating) (rxn13753_c0)
   H+ [cytosol] + NADH [cytosol] + 2 Na+ [cytosol] + Ubiquinone-8 [cytosol] -> NAD [cytosol] + 2 Na+ [extracellular space] + Ubiquinol-8 [cytosol]
   Genes: EABAIN_00185 or EABAIN_02120 or EABAIN_03415 or EABAIN_05260 or EABAIN_05305 or EABAIN_07650 or EABAIN_08820 or EABAIN_10755

201. 4-Aminobutyrate transport via ABC system (rxn13794_c0)
   H2O [cytosol] + ATP [cytosol] + GABA [extracellular space] -> Phosphate [cytosol] + H+ [cytosol] + ADP [cytosol] + GABA [cytosol]
   Genes: EABAIN_06205

202. D-mannose transport via ABC system (rxn13849_c0)
   H2O [cytosol] + ATP [cytosol] + D-Mannose [extracellular space] -> Phosphate [cytosol] + H+ [cytosol] + ADP [cytosol] + D-Mannose [cytosol]
   Genes: EABAIN_01960 or EABAIN_02315 or EABAIN_08830

203. D-mannitol transport via ABC system (rxn13853_c0)
   H2O [cytosol] + ATP [cytosol] + D-Mannitol [extracellular space] -> Phosphate [cytosol] + H+ [cytosol] + ADP [cytosol] + D-Mannitol [cytosol]
   Genes: EABAIN_02315

204. Deoxycholate transporter (rxn43262_c0)
   H+ [cytosol] + Deoxycholate [cytosol] <-> H+ [extracellular space] + Deoxycholate [extracellular space]
   Genes: EABAIN_03125

205. Cholate transporter (rxn47305_c0)
   H+ [cytosol] + Cholate [cytosol] <-> Cholate [extracellular space] + H+ [extracellular space]
   Genes: EABAIN_05305

206. folate ABC transporter (rxn90019_c0)
   H2O [cytosol] + ATP [cytosol] + Folate [extracellular space] -> Phosphate [cytosol] + H+ [cytosol] + ADP [cytosol] + Folate [cytosol]
   Genes: EABAIN_01595

207. N acetylgalactosamine via PTS (rxn90046_c0)
   H+ [cytosol] + Phosphoenolpyruvate [cytosol] + N-Acetyl-D-chondrosamine [extracellular space] -> Pyruvate [cytosol] + N-Acetyl-D-galactosamine 6-phosphate [cytosol]
   Genes: EABAIN_09230

208. H2Ot5 (rxn05319_c0)
   H2O [extracellular space] <-> H2O [cytosol]

209. CO2 transporter via diffusion (rxn05467_c0)
   CO2 [extracellular space] <-> CO2 [cytosol]

210. O2 transport via diffusion (rxn05468_c0)
   O2 [extracellular space] <-> O2 [cytosol]

211. 5-Methylthio-D-ribose transport in/out via proton symport (rxn05481_c0)
   H+ [extracellular space] + 5-Methylthio-D-ribose [extracellular space] <-> H+ [cytosol] + 5-Methylthio-D-ribose [cytosol]

212. acetate reversible transport via proton symport (rxn05488_c0), EC 2.A.1.13.-
   H+ [extracellular space] + Acetate [extracellular space] <-> H+ [cytosol] + Acetate [cytosol]

213. Urea transport via facilitate diffusion (rxn05667_c0)
   Urea [extracellular space] <-> Urea [cytosol]

214. (R)-Propane-1,2-diol transport via diffusion (extracellular to periplasm) (rxn07919_c0)
   (R)-1,2-Propanediol [cytosol] <-> (R)-1,2-Propanediol [extracellular space]

215. (S)-Propane-1,2-diol transport via diffusion (extracellular to periplasm) (rxn07921_c0)
   1,2-Propanediol [cytosol] <-> 1,2-Propanediol [extracellular space]

216. acetaldehyde transport via diffusion (extracellular to periplasm) (rxn08032_c0)
   Acetaldehyde [cytosol] <-> Acetaldehyde [extracellular space]

217. Cyanide transport via diffusion (extracellular to periplasm) (rxn08276_c0)
   HCN [cytosol] <-> HCN [extracellular space]

218. Dimethyl sulfoxide transport via diffusion (extracellular to periplasm) (rxn08358_c0)
   DMSO [cytosol] <-> DMSO [extracellular space]

219. Dimethyl sulfide transport via diffusion (extracellular to periplasm) (rxn08359_c0)
   Methyl sulfide [cytosol] <-> Methyl sulfide [extracellular space]

220. ethanol transport via diffusion (extracellular to periplasm) (rxn08428_c0)
   Ethanol [cytosol] <-> Ethanol [extracellular space]

221. formaldehyde transport via diffusion (extracellular to periplasm) (rxn08461_c0)
   Formaldehyde [cytosol] <-> Formaldehyde [extracellular space]

222. Glyceraldehyde transport via diffusion (extracellular to periplasm) (rxn08635_c0)
   D-Glyceraldehyde [cytosol] <-> D-Glyceraldehyde [extracellular space]

223. hydrogen peroxide transport via diffusion (external) (rxn08685_c0)
   H2O2 [cytosol] <-> H2O2 [extracellular space]

224. h2s transport (periplasm) (rxn08689_c0)
   H+ [cytosol] + H2S [cytosol] <-> H+ [extracellular space] + H2S [extracellular space]

225. Indole transport via diffusion (extracellular to periplasm) (rxn08751_c0)
   indol [cytosol] <-> indol [extracellular space]

226. molybdate transport via diffusion (extracellular to periplasm) (rxn08956_c0)
   Molybdate [cytosol] <-> Molybdate [extracellular space]

227. nitrious oxide transport via diffusion (extracellular to periplasm) (rxn08966_c0)
   Nitrous oxide [cytosol] <-> Nitrous oxide [extracellular space]

228. nitric oxide transport via diffusion (extracellular to periplasm) (rxn09008_c0)
   NO [cytosol] <-> NO [extracellular space]

229. propanal transport via diffusion (extracellular to periplasm) (rxn09169_c0)
   Propanal [cytosol] <-> Propanal [extracellular space]

230. Trimethylamine N-oxide transport via diffusion (extracellular to periplasm) (rxn09317_c0)
   (CH3)3NO [cytosol] <-> (CH3)3NO [extracellular space]

231. Methanethiol Transport (rxn10470_c0)
   MTTL [extracellular space] <-> MTTL [cytosol]

232. Methane Transport (rxn10471_c0)
   Methane [extracellular space] <-> Methane [cytosol]

233. CO transporter via diffusion (rxn10480_c0)
   H+ [extracellular space] + CO [cytosol] <-> H+ [cytosol] + CO [extracellular space]

234. Methanol diffusion (rxn10570_c0)
   Methanol [extracellular space] <-> Methanol [cytosol]

235. Nitrogen exchange, diffusion (rxn10577_c0)
   N2 [extracellular space] <-> N2 [cytosol]

236. Ex16 (rxn31154_c0)
   hn [extracellular space] <-> hn [cytosol]

237. TrnRxn_cpd03662 (rxn39175_c0)
   n-Butanol [cytosol] <-> n-Butanol [extracellular space]

238. Acetone diffusion (rxn90022_c0)
   Acetone [cytosol] <-> Acetone [extracellular space]

239. rxn90023_c0
   1,3-Propanediol [cytosol] <-> 1,3-Propanediol [extracellular space]

240. carbonate hydro-lyase (carbon-dioxide-forming) (rxn00102_c0), EC 4.2.1.1
   H+ + H2CO3 <-> H2O + CO2  (cytosol)

241. (S)-3-Hydroxydodecanoyl-CoA hydro-lyase (rxn02911_c0), EC 4.2.1.74
   (S)-3-Hydroxydodecanoyl-CoA <-> H2O + (2E)-Dodecenoyl-CoA  (cytosol)

242. (S)-3-Hydroxydodecanoyl-CoA:NAD+ oxidoreductase (rxn03242_c0), EC 1.1.1.35
   NAD + (S)-3-Hydroxydodecanoyl-CoA <-> H+ + NADH + 3-Oxododecanoyl-CoA  (cytosol)

243. (S)-Hydroxyhexanoyl-CoA hydro-lyase (rxn03250_c0), EC 4.2.1.74
   (S)-Hydroxyhexanoyl-CoA <-> H2O + (2E)-Hexenoyl-CoA  (cytosol)

244. UDP-N-acetyl-D-mannosamine:N-acetyl-beta-D-glucosaminyldiphosphoundecaprenol beta-1,4-N-acetylmannosaminyltransferase (rxn03852_c0), EC 2.4.1.187
   UDP-N-acetyl-D-mannosamine + Undecaprenyl diphospho N-acetyl-glucosamine <-> UDP + N-Acetyl-beta-D-mannosaminyl-1,4-N-acetyl-D- glucosaminyldiphosphoundecaprenol  (cytosol)

245. b-ketoacyl synthetase (Iso-C17:0) (rxn05275_c0)
   17 H+ + 12 NADPH + 6 Malonyl-CoA + Isovaleryl-CoA -> 5 H2O + 6 CO2 + 12 NADP + 7 CoA + fa11  (cytosol)

246. b-ketoacyl synthetase (Anteiso-C17:0) (rxn05276_c0)
   17 H+ + 12 NADPH + 6 Malonyl-CoA + 2-Methylbutyryl-CoA -> 5 H2O + 6 CO2 + 12 NADP + 7 CoA + fa12  (cytosol)

247. (S)-3-Hydroxytetradecanoyl-CoA:NAD+ oxidoreductase (rxn06777_c0), EC 1.1.1.35
   H+ + NADH + 3-Oxotetradecanoyl-CoA -> NAD + (S)-3-Hydroxytetradecanoyl-CoA  (cytosol)

248. (S)-3-Hydroxytetradecanoyl-CoA hydro-lyase (rxn03241_c0), EC 4.2.1.74
   (S)-3-Hydroxytetradecanoyl-CoA <-> H2O + (2E)-Tetradecenoyl-CoA  (cytosol)

249. Phosphatidate phosphatase (n-C18:0) (rxn09067_c0), EC 3.1.3.4
   H2O + 1,2-dioctadecanoyl-sn-glycerol 3-phosphate -> Phosphate + H+ + 1,2-Diacyl-sn-glycerol dioctadecanoyl  (cytosol)

250. stearoyl-UDP-glucosyltransferase (monoglucosyl) (rxn10282_c0)
   UDP-glucose + 1,2-Diacyl-sn-glycerol dioctadecanoyl <-> UDP + Monoglucosyl-1,2 distearoylglycerol  (cytosol)

251. stearoyl-UDP-glucosyltransferase (diglucosyl) (rxn10273_c0)
   UDP-glucose + Monoglucosyl-1,2 distearoylglycerol <-> UDP + Diglucosyl-1,2 distearoylglycerol  (cytosol)

252. Pantothenate sodium symporter (periplasm) (rxn09165_c0)
   Na+ [extracellular space] + PAN [extracellular space] <-> Na+ [cytosol] + PAN [cytosol]

253. 5,6,7,8-Tetrahydrofolate transport, diffusion, mitochondrial (rxn09711_c0)
   Tetrahydrofolate [cytosol] <-> Tetrahydrofolate [extracellular space]

254. TECA4S (rxn10197_c0)
   H2O + 30 UDP-glucose + 30 UDP-N-acetyl-D-galactosamine <-> 30 H+ + 30 UDP + 30 UMP + tcam  (cytosol)

255. isoheptadecanoyl-phosphatidic acid phosphatase (rxn10238_c0), EC 3.1.3.4
   H2O + 1,2-diisoheptadecanoyl-sn-glycerol 3-phosphate -> Phosphate + H+ + 1,2-Diisoheptadecanoyl-sn-glycerol  (cytosol)

256. isoheptadecanoyl-UDP-glucosyltransferase (monoglucosyl) (rxn10283_c0)
   UDP-glucose + 1,2-Diisoheptadecanoyl-sn-glycerol <-> UDP + Monoglucosyl-1,2 diisoheptadecanoylglycerol  (cytosol)

257. isoheptadecanoyl-UDP-glucosyltransferase (diglucosyl) (rxn10274_c0)
   UDP-glucose + Monoglucosyl-1,2 diisoheptadecanoylglycerol <-> UDP + Diglucosyl-1,2 diisoheptadecanoylglycerol  (cytosol)

258. anteisoheptadecanoyl-phosphatidic acid phosphatase (rxn10239_c0), EC 3.1.3.4
   H2O + 1,2-dianteisoheptadecanoyl-sn-glycerol 3-phosphate -> Phosphate + H+ + 1,2-Dianteisoheptadecanoyl-sn-glycerol  (cytosol)

259. anteisoheptadecanoyl-UDP-glucosyltransferase (monoglucosyl) (rxn10284_c0)
   UDP-glucose + 1,2-Dianteisoheptadecanoyl-sn-glycerol <-> UDP + Monoglucosyl-1,2 dianteisoheptadecanoylglycerol  (cytosol)

260. anteisoheptadecanoyl-UDP-glucosyltransferase (diglucosyl) (rxn10275_c0)
   UDP-glucose + Monoglucosyl-1,2 dianteisoheptadecanoylglycerol <-> UDP + Diglucosyl-1,2 dianteisoheptadecanoylglycerol  (cytosol)

261. stearoyl-cardiolipin synthase (rxn10336_c0)
   2 Phosphatidylglycerol dioctadecanoyl <-> Glycerol + Stearoylcardiolipin (B. subtilis)  (cytosol)

262. glycerol transport in/out via diffusion reversible (rxn05581_c0)
   Glycerol [cytosol] <-> Glycerol [extracellular space]
   Genes: EABAIN_11365

263. Glycerol transport via proton symport (rxn12529_c0)
   H+ [extracellular space] + Glycerol [extracellular space] -> H+ [cytosol] + Glycerol [cytosol]
   Genes: EABAIN_02715 or EABAIN_07755 or EABAIN_07765

264. isoheptadecanoyl-cardiolipin synthase (rxn10337_c0)
   2 Diisoheptadecanoylphosphatidylglycerol <-> Glycerol + Isoheptadecanoylcardiolipin (B. subtilis)  (cytosol)

265. anteisoheptadecanoyl-cardiolipin synthase (rxn10338_c0)
   2 Dianteisoheptadecanoylphosphatidylglycerol <-> Glycerol + Anteisoheptadecanoylcardiolipin (B. subtilis)  (cytosol)

266. diaminopimelate dehydrogenase (rxn10484_c0)
   2 H+ + NADPH + NH3 + tetrahydrodipicolinate <-> NADP + meso-2,6-Diaminopimelate  (cytosol)

267. rxn11732 (rxn11732_c0), EC 1.1.1.399
   NAD + 2-Hydroxyglutarate <-> H+ + NADH + 2-Oxoglutarate  (cytosol)

268. Glutathione transport via proton symport (rxn12539_c0)
   H+ [extracellular space] + GSH [extracellular space] <-> H+ [cytosol] + GSH [cytosol]

269. methylene tetrahydrofolate reductase (bifurcating) (rxn90071_c0)
   2 NAD + 5-Methyltetrahydrofolate + 2 Reducedferredoxin <-> 2 NADH + 5-10-Methylenetetrahydrofolate + 2 Oxidizedferredoxin  (cytosol)

270. Heme transport via ABC system (rxn05148_c0)
   H2O [cytosol] + ATP [cytosol] + Heme [extracellular space] -> Phosphate [cytosol] + H+ [cytosol] + ADP [cytosol] + Heme [cytosol]
   Genes: EABAIN_01510

271. heme-transporting ATPase (rxn09115_c0), EC 3.6.3.41
   H2O [cytosol] + ATP [cytosol] + Heme [cytosol] -> Phosphate [cytosol] + H+ [cytosol] + ADP [cytosol] + Heme [extracellular space]
   Genes: EABAIN_01510

272. zinc transport via ABC system (rxn05150_c0), EC 3.A.1.15.-, 7.2.2.s
   H2O [cytosol] + ATP [cytosol] + Zn2+ [extracellular space] -> Phosphate [cytosol] + H+ [cytosol] + ADP [cytosol] + Zn2+ [cytosol]
   Genes: EABAIN_00105 or EABAIN_04460 or EABAIN_07010 or EABAIN_07085 or EABAIN_07095 or EABAIN_12835 or EABAIN_13095

273. Zn2+-exporting ATPase (rxn09388_c0), EC 3.6.3.5, 7.2.2.j
   H2O [cytosol] + ATP [cytosol] + Zn2+ [cytosol] -> Phosphate [cytosol] + H+ [cytosol] + ADP [cytosol] + Zn2+ [extracellular space]
   Genes: EABAIN_00105 or EABAIN_04460 or EABAIN_07010 or EABAIN_07085 or EABAIN_07095 or EABAIN_12835 or EABAIN_13095

274. zinc (Zn+2) transport out via proton antiport (periplasm) (rxn09389_c0)
   Zn2+ [cytosol] + 2 H+ [extracellular space] <-> 2 H+ [cytosol] + Zn2+ [extracellular space]
   Genes: EABAIN_12060 or EABAIN_12980

275. ATP phosphohydrolase (polar-amino-acid-importing) (rxn05151_c0), EC 3.6.3.21
   H2O [cytosol] + ATP [cytosol] + L-Lysine [extracellular space] -> Phosphate [cytosol] + H+ [cytosol] + ADP [cytosol] + L-Lysine [cytosol]
   Genes: EABAIN_02755 or EABAIN_09600 or EABAIN_09605 or EABAIN_09790

276. L-lysine transport out via proton antiport reversible (rxn05305_c0)
   L-Lysine [cytosol] + H+ [extracellular space] -> H+ [cytosol] + L-Lysine [extracellular space]
   Genes: EABAIN_00185 or EABAIN_02005 or EABAIN_02055 or EABAIN_03125 or EABAIN_11295 or EABAIN_12060

277. Lysine transporter (rxn08854_c0)
   L-Lysine [extracellular space] + H+ [extracellular space] <-> H+ [cytosol] + L-Lysine [cytosol]
   Genes: EABAIN_00185 or EABAIN_02005 or EABAIN_02055 or EABAIN_03125 or EABAIN_11295 or EABAIN_12060

278. ATP phosphohydrolase (polar-amino-acid-importing) (rxn05154_c0), EC 3.6.3.21, 3.A.1.3.-
   H2O [cytosol] + ATP [cytosol] + L-Arginine [extracellular space] -> Phosphate [cytosol] + H+ [cytosol] + ADP [cytosol] + L-Arginine [cytosol]
   Genes: EABAIN_02755 or EABAIN_09600 or EABAIN_09605 or EABAIN_09790

279. Arginine symporter (rxn05303_c0)
   L-Arginine [extracellular space] + H+ [extracellular space] <-> H+ [cytosol] + L-Arginine [cytosol]
   Genes: EABAIN_00185 or EABAIN_02055 or EABAIN_03125 or EABAIN_11275 or EABAIN_11295 or EABAIN_12060

280. L-arginine transport out via proton antiport (cytoplasm to periplasm) (rxn08154_c0)
   L-Arginine [cytosol] + H+ [extracellular space] -> H+ [cytosol] + L-Arginine [extracellular space]
   Genes: EABAIN_00185 or EABAIN_02055 or EABAIN_03125 or EABAIN_11275 or EABAIN_11295 or EABAIN_12060

281. L-arginine carboxy-lyase (agmatine-forming) (rxn00405_c0), EC 4.1.1.19
   H+ + L-Arginine -> CO2 + Agmatine  (cytosol)

282. Agmatine transport via proton antiport (rxn12597_c0)
   Agmatine [cytosol] + 2 H+ [extracellular space] -> 2 H+ [cytosol] + Agmatine [extracellular space]
   Genes: EABAIN_09200

283. ATP phosphohydrolase (polar-amino-acid-importing) (rxn05155_c0), EC 3.6.3.21, 7.4.2.1
   H2O [cytosol] + ATP [cytosol] + L-Glutamine [extracellular space] -> Phosphate [cytosol] + H+ [cytosol] + ADP [cytosol] + L-Glutamine [cytosol]
   Genes: EABAIN_09600 or EABAIN_09605 or EABAIN_09790

284. Na+ Glutamine symporter (rxn05216_c0)
   L-Glutamine [extracellular space] + Na+ [extracellular space] <-> L-Glutamine [cytosol] + Na+ [cytosol]
   Genes: EABAIN_12060

285. L-glutamine reversible transport via proton symport (rxn09678_c0)
   L-Glutamine [extracellular space] + H+ [extracellular space] <-> H+ [cytosol] + L-Glutamine [cytosol]
   Genes: EABAIN_12060

286. L-glutamine transport in via proton antiport (vacuolar) (rxn13301_c0)
   L-Glutamine [cytosol] + H+ [extracellular space] -> H+ [cytosol] + L-Glutamine [extracellular space]
   Genes: EABAIN_12060

287. Pyridoxal 5-phosphate synthase (rxn05144_c0), EC 4.3.3.6
   L-Glutamine + Glyceraldehyde3-phosphate + D-Ribulose5-phosphate -> 3 H2O + Phosphate + H+ + L-Glutamate + Pyridoxal phosphate  (cytosol)

288. ornithine transport via ABC system (rxn05156_c0), EC 3.6.3.21
   H2O [cytosol] + ATP [cytosol] + Ornithine [extracellular space] -> Phosphate [cytosol] + H+ [cytosol] + ADP [cytosol] + Ornithine [cytosol]
   Genes: EABAIN_09605

289. Arginine permease (rxn05628_c0)
   Ornithine [extracellular space] + H+ [extracellular space] <-> H+ [cytosol] + Ornithine [cytosol]
   Genes: EABAIN_00185 or EABAIN_11275 or EABAIN_11295

290. ornithine mitochondrial transport via proton antiport (rxn09731_c0)
   Ornithine [cytosol] + H+ [extracellular space] -> H+ [cytosol] + Ornithine [extracellular space]
   Genes: EABAIN_00185 or EABAIN_11275 or EABAIN_11295

291. monosaccharide-transporting ATPase (rxn05160_c0), EC 3.6.3.17
   H2O [cytosol] + ATP [cytosol] + D-Ribose [extracellular space] -> Phosphate [cytosol] + H+ [cytosol] + ADP [cytosol] + D-Ribose [cytosol]
   Genes: EABAIN_07150 or EABAIN_08835

292. D-ribose transport out via ABC system (rxn05644_c0), EC 3.A.1.2.-
   H2O [cytosol] + ATP [cytosol] + D-Ribose [cytosol] -> Phosphate [cytosol] + H+ [cytosol] + ADP [cytosol] + D-Ribose [extracellular space]
   Genes: EABAIN_07150 or EABAIN_08835

293. putrescine transport via ABC system (rxn05163_c0), EC 3.6.3.31
   H2O [cytosol] + ATP [cytosol] + Putrescine [extracellular space] -> Phosphate [cytosol] + H+ [cytosol] + ADP [cytosol] + Putrescine [cytosol]
   Genes: EABAIN_06205

294. putrescine transport in via proton antiport, irreversible (rxn13392_c0)
   Putrescine [cytosol] + H+ [extracellular space] -> H+ [cytosol] + Putrescine [extracellular space]
   Genes: EABAIN_09200 or EABAIN_11295 or EABAIN_12060

295. Transport of putrescine, extracellular (rxn05687_c0)
   Putrescine [extracellular space] + H+ [extracellular space] -> H+ [cytosol] + Putrescine [cytosol]
   Genes: EABAIN_09200 or EABAIN_11295 or EABAIN_12060

296. ATP phosphohydrolase (polar-amino-acid-importing) (rxn05164_c0), EC 3.6.3.21
   H2O [cytosol] + ATP [cytosol] + L-Histidine [extracellular space] -> Phosphate [cytosol] + H+ [cytosol] + ADP [cytosol] + L-Histidine [cytosol]
   Genes: EABAIN_01830 or EABAIN_02755 or EABAIN_07490 or EABAIN_09600 or EABAIN_09605 or EABAIN_09790

297. HISt2 (rxn05299_c0)
   L-Histidine [extracellular space] + H+ [extracellular space] <-> H+ [cytosol] + L-Histidine [cytosol]
   Genes: EABAIN_00185 or EABAIN_02005 or EABAIN_03125 or EABAIN_11295 or EABAIN_12010 or EABAIN_12060

298. L-histidine transport in via proton antiport (vacuolar) (rxn13314_c0)
   L-Histidine [cytosol] + H+ [extracellular space] -> H+ [cytosol] + L-Histidine [extracellular space]
   Genes: EABAIN_00185 or EABAIN_02005 or EABAIN_03125 or EABAIN_11295 or EABAIN_12010 or EABAIN_12060

299. Cobalt-ABC transport (rxn05166_c0)
   H2O [cytosol] + ATP [cytosol] + Co2+ [extracellular space] -> Phosphate [cytosol] + H+ [cytosol] + ADP [cytosol] + Co2+ [cytosol]
   Genes: EABAIN_01510 or EABAIN_01590 or EABAIN_01595 or EABAIN_01845 or EABAIN_13095

300. Cobalt (Co+2) ABC transporter (periplasm) (rxn08239_c0)
   H2O [cytosol] + ATP [cytosol] + Co2+ [cytosol] -> Phosphate [cytosol] + H+ [cytosol] + ADP [cytosol] + Co2+ [extracellular space]
   Genes: EABAIN_01510 or EABAIN_01590 or EABAIN_01595 or EABAIN_01845 or EABAIN_13095

301. cobalt (Co+2) transport out via proton antiport (periplasm) (rxn08240_c0)
   Co2+ [cytosol] + 2 H+ [extracellular space] <-> 2 H+ [cytosol] + Co2+ [extracellular space]
   Genes: EABAIN_12060 or EABAIN_12980

302. ATP phosphohydrolase (polar-amino-acid-importing) (rxn05169_c0), EC 3.6.3.21
   H2O [cytosol] + ATP [cytosol] + L-Threonine [extracellular space] -> Phosphate [cytosol] + H+ [cytosol] + ADP [cytosol] + L-Threonine [cytosol]
   Genes: EABAIN_09600 or EABAIN_09790

303. THRt2 (rxn05300_c0)
   L-Threonine [extracellular space] + H+ [extracellular space] <-> H+ [cytosol] + L-Threonine [cytosol]
   Genes: EABAIN_02005

304. L-threonine efflux transport via proton antiport (periplasm) (rxn09304_c0)
   L-Threonine [cytosol] + H+ [extracellular space] -> H+ [cytosol] + L-Threonine [extracellular space]
   Genes: EABAIN_02005

305. L-threonine  via sodium symport (periplasm) (rxn09306_c0)
   L-Threonine [extracellular space] + Na+ [extracellular space] <-> L-Threonine [cytosol] + Na+ [cytosol]
   Genes: EABAIN_02005

306. transport of l-threonine [cytosol-extraorganism](secondary antiport) (rxn12456_c0)
   L-Threonine [cytosol] + H+ [extracellular space] <-> H+ [cytosol] + L-Threonine [periplasm]
   Genes: EABAIN_02005

307. L-arabinose transport via ABC system (rxn05173_c0)
   H2O [cytosol] + ATP [cytosol] + L-Arabinose [extracellular space] -> Phosphate [cytosol] + H+ [cytosol] + ADP [cytosol] + L-Arabinose [cytosol]
   Genes: EABAIN_02315 or EABAIN_07150 or EABAIN_08835

308. L-arabinose transport via proton symport (rxn05500_c0)
   L-Arabinose [extracellular space] + H+ [extracellular space] <-> H+ [cytosol] + L-Arabinose [cytosol]
   Genes: EABAIN_03125 or EABAIN_07755 or EABAIN_07765

309. L-arabinose transport via proton antiport (periplasm) (rxn08141_c0)
   L-Arabinose [cytosol] + H+ [extracellular space] -> H+ [cytosol] + L-Arabinose [extracellular space]
   Genes: EABAIN_03125 or EABAIN_07755 or EABAIN_07765

310. nickel transport via ABC system (rxn05174_c0), EC 3.6.3.24, 7.2.2.i
   H2O [cytosol] + ATP [cytosol] + Ni2+ [extracellular space] -> Phosphate [cytosol] + H+ [cytosol] + ADP [cytosol] + Ni2+ [cytosol]
   Genes: EABAIN_01510 or EABAIN_01960 or EABAIN_06760 or EABAIN_10060 or EABAIN_13095

311. Nickle (Ni+2) ABC transporter (periplasm) (rxn08989_c0)
   H2O [cytosol] + ATP [cytosol] + Ni2+ [cytosol] -> Phosphate [cytosol] + H+ [cytosol] + ADP [cytosol] + Ni2+ [extracellular space]
   Genes: EABAIN_01510 or EABAIN_01960 or EABAIN_06760 or EABAIN_10060 or EABAIN_13095

312. nickle (Ni+2) transport out via proton antiport (periplasm) (rxn08990_c0)
   Ni2+ [cytosol] + 2 H+ [extracellular space] <-> 2 H+ [cytosol] + Ni2+ [extracellular space]
   Genes: EABAIN_12060 or EABAIN_12980

313. nonpolar-amino-acid-transporting ATPase (rxn05219_c0), EC 3.6.3.22
   H2O [cytosol] + ATP [cytosol] + L-Methionine [extracellular space] -> Phosphate [cytosol] + H+ [cytosol] + ADP [cytosol] + L-Methionine [cytosol]
   Genes: EABAIN_01830

314. L-methionine transport out via proton antiport (rxn05615_c0)
   L-Methionine [cytosol] + H+ [extracellular space] -> H+ [cytosol] + L-Methionine [extracellular space]
   Genes: EABAIN_12060

315. L-methionine reversible transport via proton symport (rxn09672_c0)
   H+ [extracellular space] + L-Methionine [extracellular space] <-> H+ [cytosol] + L-Methionine [cytosol]
   Genes: EABAIN_12060

316. ATP phosphohydrolase (polar-amino-acid-importing) (rxn05237_c0), EC 3.6.3.21
   H2O [cytosol] + ATP [cytosol] + L-Cysteine [extracellular space] -> Phosphate [cytosol] + H+ [cytosol] + ADP [cytosol] + L-Cysteine [cytosol]
   Genes: EABAIN_03865 or EABAIN_03905 or EABAIN_09790

317. L-cysteine export via ABC system (cytoplasm to periplasm) (rxn08280_c0)
   H2O [cytosol] + ATP [cytosol] + L-Cysteine [cytosol] -> Phosphate [cytosol] + H+ [cytosol] + ADP [cytosol] + L-Cysteine [extracellular space]
   Genes: EABAIN_03865 or EABAIN_03905 or EABAIN_09790

318. L-cysteine reversible transport via proton symport (rxn09690_c0)
   H+ [extracellular space] + L-Cysteine [extracellular space] <-> H+ [cytosol] + L-Cysteine [cytosol]
   Genes: EABAIN_02005 or EABAIN_02105 or EABAIN_03125 or EABAIN_08820

319. L-leucine transport in via sodium symport (rxn05240_c0)
   Na+ [extracellular space] + L-Leucine [extracellular space] <-> L-Leucine [cytosol] + Na+ [cytosol]
   Genes: EABAIN_00445 or EABAIN_12060

320. Branched chain amino acid:H+ symporter (Leucine) (rxn05243_c0)
   H+ [extracellular space] + L-Leucine [extracellular space] <-> H+ [cytosol] + L-Leucine [cytosol]
   Genes: EABAIN_00445 or EABAIN_12060

321. L-leucine transport in via proton antiport (vacuolar) (rxn13339_c0)
   L-Leucine [cytosol] + H+ [extracellular space] -> H+ [cytosol] + L-Leucine [extracellular space]
   Genes: EABAIN_00445 or EABAIN_12060

322. L-isoleucine transport in via sodium symport (rxn05241_c0)
   Na+ [extracellular space] + L-Isoleucine [extracellular space] <-> L-Isoleucine [cytosol] + Na+ [cytosol]
   Genes: EABAIN_00445 or EABAIN_03415 or EABAIN_12060

323. Branched chain amino acid:H+ symporter (Isoleucine) (rxn05244_c0)
   H+ [extracellular space] + L-Isoleucine [extracellular space] <-> H+ [cytosol] + L-Isoleucine [cytosol]
   Genes: EABAIN_00445 or EABAIN_03415 or EABAIN_12060

324. L-isoleucine transport in via proton antiport (vacuolar) (rxn13321_c0)
   L-Isoleucine [cytosol] + H+ [extracellular space] -> H+ [cytosol] + L-Isoleucine [extracellular space]
   Genes: EABAIN_00445 or EABAIN_03415 or EABAIN_12060

325. L-asparagine transport in via proton symport (rxn05508_c0)
   H+ [extracellular space] + L-Asparagine [extracellular space] <-> H+ [cytosol] + L-Asparagine [cytosol]
   Genes: EABAIN_02005 or EABAIN_12060

326. L-asparagine transport in via proton antiport (vacuolar) (rxn13229_c0)
   L-Asparagine [cytosol] + H+ [extracellular space] -> H+ [cytosol] + L-Asparagine [extracellular space]
   Genes: EABAIN_02005 or EABAIN_12060

327. L-asparagine transport via ABC system (periplasm) (rxn08160_c0), EC 3.6.3.21
   H2O [cytosol] + ATP [cytosol] + L-Asparagine [extracellular space] -> Phosphate [cytosol] + H+ [cytosol] + ADP [cytosol] + L-Asparagine [cytosol]
   Genes: EABAIN_09600 or EABAIN_09605 or EABAIN_09790

328. calcium efflux  via ABC system (rxn05513_c0), EC 3.6.3.-, 3.6.3.8, 7.2.2.h
   H2O [cytosol] + ATP [cytosol] + Ca2+ [cytosol] -> Phosphate [cytosol] + H+ [cytosol] + ADP [cytosol] + Ca2+ [extracellular space]
   Genes: EABAIN_07325 or EABAIN_12325 or EABAIN_13095

329. calcium transport via ABC system (rxn10447_c0), EC 3.6.3.-
   H2O [cytosol] + ATP [cytosol] + Ca2+ [extracellular space] -> Phosphate [cytosol] + H+ [cytosol] + ADP [cytosol] + Ca2+ [cytosol]
   Genes: EABAIN_07325 or EABAIN_12325 or EABAIN_13095

330. Cadmium-translocating P-type ATPase (rxn05516_c0), EC 3.6.3.3, 3.6.3.46, 3.A.3.-.-
   H2O [cytosol] + ATP [cytosol] + Cd2+ [cytosol] -> Phosphate [cytosol] + H+ [cytosol] + ADP [cytosol] + Cd2+ [extracellular space]
   Genes: EABAIN_00365 or EABAIN_04460 or EABAIN_07325 or EABAIN_12835 or EABAIN_13095

331. cadmium (Cd+2) transport out via proton antiport (periplasm) (rxn08196_c0)
   H+ [extracellular space] + Cd2+ [cytosol] <-> H+ [cytosol] + Cd2+ [extracellular space]
   Genes: EABAIN_12980

332. cadmium transport in via ABC system (rxn10453_c0)
   H2O [cytosol] + ATP [cytosol] + Cd2+ [extracellular space] -> Phosphate [cytosol] + H+ [cytosol] + ADP [cytosol] + Cd2+ [cytosol]
   Genes: EABAIN_00365 or EABAIN_04460 or EABAIN_07325 or EABAIN_12835 or EABAIN_13095

333. Copper-transporting ATPase (rxn05528_c0), EC 3.6.3.-, 3.6.3.4, 3.A.3.-.-
   H2O [cytosol] + ATP [cytosol] + Cu2+ [cytosol] -> Phosphate [cytosol] + H+ [cytosol] + ADP [cytosol] + Cu2+ [extracellular space]
   Genes: EABAIN_04460 or EABAIN_04575 or EABAIN_05500 or EABAIN_07085 or EABAIN_12835 or EABAIN_13095

334. copper transport out via proton antiport (rxn08275_c0)
   H+ [extracellular space] + Cu2+ [cytosol] <-> H+ [cytosol] + Cu2+ [extracellular space]
   Genes: EABAIN_12060 or EABAIN_12980

335. Copper transport via ABC system (rxn10481_c0)
   H2O [cytosol] + ATP [cytosol] + Cu2+ [extracellular space] -> Phosphate [cytosol] + H+ [cytosol] + ADP [cytosol] + Cu2+ [cytosol]
   Genes: EABAIN_04460 or EABAIN_04575 or EABAIN_05500 or EABAIN_07085 or EABAIN_12835 or EABAIN_13095

336. Transport of succinate, extracellular (rxn05654_c0), EC 2.A.56.-.-
   2 H+ [extracellular space] + Succinate [extracellular space] <-> 2 H+ [cytosol] + Succinate [cytosol]
   Genes: EABAIN_00185

337. succinate transport out via proton antiport (periplasm) (rxn09270_c0)
   Succinate [cytosol] + H+ [extracellular space] -> H+ [cytosol] + Succinate [extracellular space]
   Genes: EABAIN_00185

338. Lactose transport via proton aniport (periplasm) (rxn08779_c0)
   LACT [cytosol] + H+ [extracellular space] -> H+ [cytosol] + LACT [extracellular space]
   Genes: EABAIN_07755 or EABAIN_07765

339. Lactose transport via proton symport (periplasm) (rxn08781_c0)
   H+ [extracellular space] + LACT [extracellular space] <-> H+ [cytosol] + LACT [cytosol]
   Genes: EABAIN_07755 or EABAIN_07765

340. Lactose transport via PEP:Pyr PTS (rxn10865_c0)
   Phosphoenolpyruvate [cytosol] + LACT [extracellular space] -> Pyruvate [cytosol] + Lactose-6-phosphate [cytosol]
   Genes: EABAIN_02285 or EABAIN_12535